Pathway: Taurine and hypotaurine metabolism - Streptomyces hygroscopicus subsp. jinggangensis 5008
KEGG pathway shy00430
Organism: Streptomyces hygroscopicus subsp. jinggangensis 5008 (Prokaryotes > Bacteria > Actinomycetota > Streptomyces)
Genes are placed on KEGG's reference pathway by orthology. The organism may not use every step.
Class: Metabolism > Metabolism of other amino acids

Phosphate acetyltransferase-acetate kinase pathway, acetyl-CoA => acetate (module M00579, complete in this genome):
1. Acetyl-CoA <=> Acetyl phosphate. Acetyl-CoA + Orthophosphate <=> CoA + Acetyl phosphate (R00230, EC 2.3.1.8). Catalysed by phosphate acetyltransferase: SHJG_6501.
2. Acetyl phosphate <=> Acetate. ATP + Acetate <=> ADP + Acetyl phosphate (R00315, EC 2.7.2.1). Catalysed by acetate kinase: SHJG_6500.

Further reactions:
  L-Cysteate => Taurine. L-Cysteate <=> Taurine + CO2 (R01682, EC 4.1.1.15). Catalysed by glutamate decarboxylase: SHJG_5522.
  2-Oxoglutarate + Taurine => L-Glutamate + Sulfoacetaldehyde. Taurine + 2-Oxoglutarate <=> Sulfoacetaldehyde + L-Glutamate (R01684, EC 2.6.1.55). Catalysed by taurine---2-oxoglutarate transaminase: SHJG_5401.
  L-Glutamate => 2-Oxoglutarate. L-Glutamate + NAD+ + H2O <=> 2-Oxoglutarate + Ammonia + NADH + H+ (R00243, EC 1.4.1.2). Catalysed by glutamate dehydrogenase: SHJG_4463.
  Taurine => 5-L-Glutamyl-taurine. (5-L-Glutamyl)-peptide + Taurine <=> Peptide + 5-L-Glutamyl-taurine (R01687, EC 2.3.2.2). Catalysed by gamma-glutamyltranspeptidase / glutathione hydrolase: SHJG_8634, SHJG_7393, SHJG_7413.
  Taurine => Aminoacetaldehyde + Sulfite. Taurine + 2-Oxoglutarate + Oxygen <=> Sulfite + Aminoacetaldehyde + Succinate + CO2 (R05320, EC 1.14.11.17). Catalysed by taurine dioxygenase: SHJG_1827.
  L-Alanine <=> Pyruvate. L-Alanine + NAD+ + H2O <=> Pyruvate + Ammonia + NADH + H+ (R00396, EC 1.4.1.1). Catalysed by alanine dehydrogenase: SHJG_3220.
  3-Sulfino-L-alanine => Hypotaurine. 3-Sulfino-L-alanine <=> Hypotaurine + CO2 (R02466, EC 4.1.1.15). Catalysed by glutamate decarboxylase: SHJG_5522.

Compounds on the reference map, across all species:
Pyruvate; Acetyl-CoA; L-Glutamate; 2-Oxoglutarate; Acetate; L-Alanine; Acetaldehyde; Sulfite; L-Cysteine; Acetyl phosphate; Taurine; L-Cysteate; Hypotaurine; Sulfoacetaldehyde; 3-Sulfino-L-alanine; Cysteamine; Taurocyamine; N-Phosphotaurocyamine; Taurocholate; 2-Hydroxyethanesulfonate; 5-L-Glutamyl-taurine; Aminoacetaldehyde; Sulfoacetate; Sulfoacetyl-CoA

Modules complete in this genome:
  Phosphate acetyltransferase-acetate kinase pathway, acetyl-CoA => acetate (M00579)

Related pathways:
  Cysteine and methionine metabolism; Cyanoamino acid metabolism; Glutathione metabolism; Pyruvate metabolism; Sulfur metabolism
